One subsystem of Model Exported from COBRA Toolbox (hongzhonglu/yeast_GEM_multi_omics_analysis), a genome-scale metabolic model of Saccharomyces cerevisiae S288C: 6 reactions and 5 genes.

- 3-hexaprenyl-4-hydroxybenzoic acid + 0.5 oxygen → 3-hexaprenyl-4,5-dihydroxybenzoic acid in the cytoplasm. 3-hexaprenyl-4,5-dihydroxybenzoate hydroxylase, encoded by YAH1 or ARH1.
- 3-hexaprenyl-4-hydroxy-5-methoxybenzoic acid + H+ → 2-hexaprenyl-6-methoxyphenol + CO2 in the cytoplasm. 3-hexaprenyl-4-hydroxy-5-methoxybenzoate decarboxylase, encoded by PAD1 and FDC1.
- 4-hydroxybenzoyl-CoA + H2O → 4-hydroxybenzoate + CoA + H+ in the cytoplasm. 4-hydroxybenzoate formation, no gene assigned.
- geranylgeranyl diphosphate + isopentenyl diphosphate → diphosphate + pentaprenyl diphosphate in the cytoplasm. geranylgeranyltranstransferase, no gene assigned.
- chorismate → 4-hydroxybenzoate + pyruvate in the cytoplasm. chorismate pyruvate lyase, no gene assigned.
- H+ + NADPH + 2 quinone ⇌ NADP(+) + 2 1,4-benzosemiquinone in the cytoplasm. NADPH2:quinone oxidoreductase, encoded by ZTA1. added after new annotation (PR #142)

Genes: YAH1, ARH1, PAD1, FDC1, ZTA1

Subsystem: Ubiquinone and other terpenoid-quinone biosynthesis